# Selenocompound metabolism - Helicobacter pylori SJM180
KEGG pathway hpm00450
Organism: Helicobacter pylori SJM180 (Prokaryotes > Bacteria > Campylobacterota > Helicobacter)
Derived from the reference map by orthology, which does not show that the pathway is active here.
Class: Metabolism > Metabolism of other amino acids

## Reactions
* L-Seryl-tRNA(Sec) + Selenophosphoric acid => L-Selenocysteinyl-tRNA(Sec). L-Seryl-tRNA(Sec) + Selenophosphoric acid <=> L-Selenocysteinyl-tRNA(Sec) + Orthophosphate (R08219, EC 2.9.1.1). Catalysed by L-seryl-tRNA(Ser) seleniumtransferase: HPSJM_07720.
* L-Selenocystathionine => Selenohomocysteine. L-Selenocystathionine + H2O <=> Selenohomocysteine + Ammonia + Pyruvate (R04941, EC 4.4.1.13). Catalysed by cysteine-S-conjugate beta-lyase: HPSJM_00595.
* L-Selenomethionine => Selenomethionyl-tRNA(Met). ATP + L-Selenomethionine + tRNA(Met) <=> AMP + Diphosphate + Selenomethionyl-tRNA(Met) (R04773, EC 6.1.1.10). Catalysed by methionyl-tRNA synthetase: HPSJM_05110.
* Selenite => Hydrogen selenide. Hydrogen selenide + 3 NADP+ + 3 H2O <=> Selenite + 3 NADPH + 5 H+ (R03596, EC 1.8.1.9). Catalysed by thioredoxin reductase (NADPH): HPSJM_04180, HPSJM_05785.
* Methylselenic acid => Methaneselenol. 2 NADPH + 2 H+ + Methylselenic acid <=> 2 NADP+ + 2 H2O + Methaneselenol (R09372, EC 1.8.1.9). Catalysed by thioredoxin reductase (NADPH): HPSJM_04180, HPSJM_05785.
